Arnold2014_WT_cold_Loopless_Rmax (HAHerrmann/FluxSamplingCol0Fum2): methionine synthesis, threonine synthesis
Organism: Arabidopsis thaliana
3 reactions and 4 genes.

1. H-Ser dehydrogenase (HSerDHNADP_h), EC 1.1.1.3
   H+, proton + NADPH + Aspartate 4-semialdehyde => NADP+ + Homoserine  (chloroplast)
   Genes: 4*(AK-HSDH I AK-HSDH II)

2. H-Ser kinase (HSerK_h), EC 2.7.1.39
   ATP + Homoserine => H+, proton + ADP + O-Phosphohomoserine  (chloroplast)
   Genes: HSK

3. H-Ser dehydrogenase (HSerDHNAD_h), EC 1.1.1.3
   H+, proton + NADH + Aspartate 4-semialdehyde => Homoserine + NAD+  (chloroplast)
   Genes: 4*(AK-HSDH I AK-HSDH II) Closed in the default model.